Arginine and proline metabolism in Achromobacter xylosoxidans
Subsystem of Achromobacter xylosoxidans GCA_027922385.1 (cristalzucsd/Achromobacter_xylosoxidans), a genome-scale metabolic model of Achromobacter xylosoxidans. It holds 31 reactions and 28 genes.
The model file names no subsystems; reactions are grouped by the subsystem or pathway that their identifiers have in BiGG, VMH, KEGG or MetaCyc, so a group may be only a fragment of its pathway.

1. Acetylornithine deacetylase (ACODA), EC 3.5.1.16, 3.5.1.14
   N2-Acetyl-L-ornithine + H2O → Acetate + Ornithine  (cytoplasm)
   Genes: G_GLK95263__46__1 [GLK95263.1] or G_GLK94909__46__1 [GLK94909.1]

2. Ornithine carbamoyltransferase (OCBT), EC 2.1.3.3
   Carbamoyl phosphate + Ornithine ⇌ L-Citrulline + H+ + Phosphate  (cytoplasm)
   Genes: G_GLK97900__46__1 [GLK97900.1]

3. Argininosuccinate synthase (ARGSS), EC 6.3.4.5
   L-Citrulline + L-Aspartate + ATP → H+ + N(omega)-(L-Arginino)succinate + Diphosphate + AMP  (cytoplasm)
   Genes: G_GLK97894__46__1 [GLK97894.1]

4. Argininosuccinate lyase (ARGSL), EC 4.3.2.1
   N(omega)-(L-Arginino)succinate ⇌ L-Arginine + Fumarate  (cytoplasm)
   Genes: G_GLK94089__46__1 [GLK94089.1] or G_GLK95905__46__1 [GLK95905.1]

5. Arginine decarboxylase (ARGDC), EC 4.1.1.19
   H+ + L-Arginine → Agmatine + CO2  (cytoplasm)
   Genes: G_GLK96829__46__1 [GLK96829.1]

6. Ornithine Decarboxylase (ORNDC), EC 4.1.1.17
   H+ + Ornithine → Putrescine + CO2  (cytoplasm)
   Genes: G_GLK96829__46__1 [GLK96829.1]

7. Spermidine synthase (SPMS), EC 2.5.1.16
   S-Adenosylmethioninamine + Putrescine → H+ + 5-Methylthioadenosine + Spermidine  (cytoplasm)
   Genes: G_GLK92707__46__1 [GLK92707.1]

8. Spermidine acetyltransferase (SPMDAT1), EC 2.3.1.57
   Acetyl-CoA + Spermidine → H+ + N1-Acetylspermidine + Coenzyme A  (cytoplasm)
   Genes: G_GLK94121__46__1 [GLK94121.1]

9. Spermidine acetyltransferase (N8) (SPMDAT2), EC 2.6.1.29, 2.3.1.57
   Acetyl-CoA + Spermidine → H+ + N8-Acetylspermidine + Coenzyme A  (cytoplasm)
   Genes: G_GLK94121__46__1 [GLK94121.1]

10. Putrescine Transaminase (PTRCTA), EC 2.6.1.29, 2.6.1.82
   2-Oxoglutarate + Putrescine → 4-Aminobutanal + L-Glutamate  (cytoplasm)
   Genes: G_GLK97901__46__1 [GLK97901.1]

11. Aminobutyraldehyde dehydrogenase (ABUTD), EC 1.2.1.19, 1.2.1.3, 1.2.1.-
   4-Aminobutanal + Nicotinamide adenine dinucleotide + H2O → 2 H+ + 4-Aminobutanoate + Nicotinamide adenine dinucleotide - reduced  (cytoplasm)
   Genes: G_GLK93127__46__1 [GLK93127.1]

12. 4-aminobutyrate transaminase (ABTA), EC 2.6.1.19
   2-Oxoglutarate + 4-Aminobutanoate → L-Glutamate + Succinic semialdehyde  (cytoplasm)
   Genes: G_GLK92625__46__1 [GLK92625.1]

13. Acetylornithine transaminase (ACOTA), EC 2.6.1.11
   2-Oxoglutarate + N2-Acetyl-L-ornithine ⇌ N-Acetyl-L-glutamate 5-semialdehyde + L-Glutamate  (cytoplasm)
   Genes: G_GLK95224__46__1 [GLK95224.1] or G_GLK97901__46__1 [GLK97901.1]

14. N-acetyl-g-glutamyl-phosphate reductase (AGPR), EC 1.2.1.38
   N-Acetyl-L-glutamate 5-semialdehyde + Phosphate + Nicotinamide adenine dinucleotide phosphate ⇌ H+ + Nicotinamide adenine dinucleotide phosphate - reduced + N-Acetyl-L-glutamyl 5-phosphate  (cytoplasm)
   Genes: G_GLK98155__46__1 [GLK98155.1] or G_GLK93699__46__1 [GLK93699.1]

15. N-acetylglutamate synthase (ACGS), EC 2.3.1.1
   Acetyl-CoA + L-Glutamate → H+ + N-Acetyl-L-glutamate + Coenzyme A  (cytoplasm)
   Genes: G_GLK97932__46__1 [GLK97932.1] or G_GLK97932__46__1 [GLK97932.1]

16. Acetylglutamate kinase (ACGK), EC 2.7.2.8
   ATP + N-Acetyl-L-glutamate → ADP + N-Acetyl-L-glutamyl 5-phosphate  (cytoplasm)
   Genes: G_GLK94606__46__1 [GLK94606.1]

17. Glutamate 5-kinase (GLU5K), EC 2.7.2.11
   ATP + L-Glutamate → ADP + L-Glutamate 5-phosphate  (cytoplasm)
   Genes: G_GLK94687__46__1 [GLK94687.1]

18. Glutamate-5-semialdehyde dehydrogenase (G5SD), EC 1.2.1.41
   H+ + Nicotinamide adenine dinucleotide phosphate - reduced + L-Glutamate 5-phosphate → Phosphate + Nicotinamide adenine dinucleotide phosphate + L-Glutamate 5-semialdehyde  (cytoplasm)
   Genes: G_GLK92278__46__1 [GLK92278.1]

19. L-glutamate 5-semialdehyde dehydratase (spontaneous) (G5SADs)
   L-Glutamate 5-semialdehyde → H+ + 1-Pyrroline-5-carboxylate + H2O  (cytoplasm)
   Genes: none (spontaneous)

20. Pyrroline-5-carboxylate reductase (P5CR), EC 1.5.1.2
   2 H+ + 1-Pyrroline-5-carboxylate + Nicotinamide adenine dinucleotide phosphate - reduced → Nicotinamide adenine dinucleotide phosphate + L-Proline  (cytoplasm)
   Genes: G_GLK93461__46__1 [GLK93461.1]

21. Proline dehydrogenase (q8) (PROD3)
   Ubiquinone-8 + L-Proline → H+ + Ubiquinol-8 + 1-Pyrroline-5-carboxylate  (cytoplasm)
   Genes: G_GLK92863__46__1 [GLK92863.1]

22. 1-pyrroline-5-carboxylate dehydrogenase (P5CD), EC 1.5.1.12, 1.2.1.88
   Nicotinamide adenine dinucleotide + 1-Pyrroline-5-carboxylate + 2 H2O → H+ + L-Glutamate + Nicotinamide adenine dinucleotide - reduced  (cytoplasm)
   Genes: G_GLK92863__46__1 [GLK92863.1]

23. Succinate-semialdehyde dehydrogenase (NAD) (SSALx), EC 1.2.1.16, 1.2.1.24
   Nicotinamide adenine dinucleotide + H2O + Succinic semialdehyde → 2 H+ + Succinate + Nicotinamide adenine dinucleotide - reduced  (cytoplasm)
   Genes: G_GLK92624__46__1 [GLK92624.1]

24. Succinate-semialdehyde dehydrogenase (NADP) (SSALy), EC 1.2.1.79, 1.2.1.16
   Nicotinamide adenine dinucleotide phosphate + H2O + Succinic semialdehyde → 2 H+ + Succinate + Nicotinamide adenine dinucleotide phosphate - reduced  (cytoplasm)
   Genes: G_GLK92624__46__1 [GLK92624.1]

25. Gamma-hydroxybutyrate dehydrogenase (NADH) (GHBDHx), EC 1.1.1.61
   H+ + Nicotinamide adenine dinucleotide - reduced + Succinic semialdehyde ⇌ Gamma-hydroxybutyrate + Nicotinamide adenine dinucleotide  (cytoplasm)
   Genes: G_GLK93914__46__1 [GLK93914.1]

26. Succinylornithine transaminase (SOTA), EC 2.6.1.81
   2-Oxoglutarate + N2-Succinyl-L-ornithine → N2-Succinyl-L-glutamate 5-semialdehyde + L-Glutamate  (cytoplasm)
   Genes: G_GLK95224__46__1 [GLK95224.1]

27. Succinylglutamic semialdehyde dehydrogenase (SGSAD), EC 1.2.1.71
   N2-Succinyl-L-glutamate 5-semialdehyde + Nicotinamide adenine dinucleotide + H2O → 2 H+ + N2-Succinyl-L-glutamate + Nicotinamide adenine dinucleotide - reduced  (cytoplasm)
   Genes: G_GLK95448__46__1 [GLK95448.1]

28. Carbamoyl-phosphate synthase (glutamine-hydrolysing) (CBPS), EC 6.3.5.5
   2 ATP + L-Glutamine + Bicarbonate + H2O → 2 H+ + 2 ADP + Phosphate + L-Glutamate + Carbamoyl phosphate  (cytoplasm)
   Genes: G_GLK96044__46__1 [GLK96044.1] and G_GLK96043__46__1 [GLK96043.1]

29. Arginine decarboxylase (ARGDCpp), EC 4.1.1.19
   H+ + L-Arginine → Agmatine + CO2  (periplasm)
   Genes: G_GLK96829__46__1 [GLK96829.1]

30. Aminopeptidase (pro-gly) (AMPTASEPG)
   L-Prolinylglycine + H2O → Glycine + L-Proline  (cytoplasm)
   Genes: G_GLK97835__46__1 [GLK97835.1] or G_GLK97505__46__1 [GLK97505.1]

31. Aminopropylcadaverine synthase (APCS), EC 2.5.1.16
   1,5-Diaminopentane + S-Adenosylmethioninamine → H+ + 5-Methylthioadenosine + N-3-aminopropyl-1,5-diaminopentane  (cytoplasm)
   Genes: G_GLK92707__46__1 [GLK92707.1]

Genes: G_GLK92278__46__1, G_GLK92625__46__1, G_GLK92624__46__1, G_GLK96829__46__1, G_GLK98155__46__1, G_GLK93699__46__1, G_GLK92707__46__1, G_GLK95263__46__1, G_GLK94909__46__1, G_GLK94121__46__1, G_GLK97900__46__1, G_GLK95224__46__1, G_GLK95448__46__1, G_GLK97901__46__1, G_GLK94089__46__1, G_GLK95905__46__1, G_GLK96044__46__1, G_GLK96043__46__1, G_GLK94606__46__1, G_GLK97932__46__1, G_GLK97835__46__1, G_GLK97505__46__1, G_GLK97894__46__1, G_GLK94687__46__1, G_GLK93914__46__1, G_GLK93461__46__1, G_GLK92863__46__1, G_GLK93127__46__1